Pathway: Benzoate degradation - Aeromonas hydrophila AH10
KEGG pathway ahi00362
Organism: Aeromonas hydrophila AH10 (Prokaryotes > Bacteria > other Gammaproteobacteria > Aeromonas)
Projected from a reference pathway through KEGG orthologs, so not all of it need apply to this organism.
Class: Metabolism > Xenobiotics biodegradation and metabolism

[Reactions]
- 2-Oxo-2,3-dihydrofuran-5-acetate => 3-Oxoadipate. 2-Oxo-2,3-dihydrofuran-5-acetate + H2O <=> 3-Oxoadipate (R02991, EC 3.1.1.24). Catalysed by 3-oxoadipate enol-lactonase: VU14_14570.
- Cyclohexane-1-carboxylate => trans-4-Hydroxycyclohexanecarboxylate. Cyclohexane-1-carboxylate + 2 Reduced ferredoxin + Oxygen + 2 H+ <=> trans-4-Hydroxycyclohexanecarboxylate + 2 Oxidized ferredoxin + H2O (R13327, EC 1.14.15.40). Catalysed by ferredoxin, 2Fe-2S: VU14_13775.
- 3-Oxoadipyl-CoA => Succinyl-CoA + Acetyl-CoA. Succinyl-CoA + Acetyl-CoA <=> CoA + 3-Oxoadipyl-CoA (R00829, EC 2.3.1.16). Catalysed by acetyl-CoA acyltransferase: VU14_10165, fadA (VU14_21780).
- 3-Hydroxypimeloyl-CoA => 3-Oxopimeloyl-CoA. 3-Hydroxypimeloyl-CoA + NAD+ <=> 3-Oxopimeloyl-CoA + NADH + H+ (R05305, EC 1.1.1.35). Catalysed by 3-hydroxyacyl-CoA dehydrogenase / enoyl-CoA hydratase / 3-hydroxybutyryl-CoA epimerase: fadJ (VU14_10170); 3-hydroxyacyl-CoA dehydrogenase / enoyl-CoA hydratase / 3-hydroxybutyryl-CoA epimerase / enoyl-CoA isomerase: fadB (VU14_21775).
- 3-Oxopimeloyl-CoA => Glutaryl-CoA. 3-Oxopimeloyl-CoA + CoA <=> Glutaryl-CoA + Acetyl-CoA (R05586, EC 2.3.1.16). Catalysed by acetyl-CoA acyltransferase: VU14_10165, fadA.
- Glutaryl-CoA => Crotonoyl-CoA. Glutaryl-CoA + Electron-transferring flavoprotein <=> Crotonoyl-CoA + Reduced electron-transferring flavoprotein + CO2 (R02488, EC 1.3.8.6). Catalysed by glutaryl-CoA dehydrogenase: VU14_16440.
- Crotonoyl-CoA => (S)-3-Hydroxybutanoyl-CoA. (S)-3-Hydroxybutanoyl-CoA <=> Crotonoyl-CoA + H2O (R03026, EC 4.2.1.17). Catalysed by 3-hydroxyacyl-CoA dehydrogenase / enoyl-CoA hydratase / 3-hydroxybutyryl-CoA epimerase: fadJ; 3-hydroxyacyl-CoA dehydrogenase / enoyl-CoA hydratase / 3-hydroxybutyryl-CoA epimerase / enoyl-CoA isomerase: fadB.
- Acetoacetyl-CoA => Acetyl-CoA. 2 Acetyl-CoA <=> CoA + Acetoacetyl-CoA (R00238, EC 2.3.1.16, 2.3.1.9). Catalysed by acetyl-CoA C-acetyltransferase: VU14_10105; acetyl-CoA acyltransferase: VU14_10165, fadA.
